Organism: Saccharomyces cerevisiae
Category: Metabolic

Description:
The biosynthesis of cardiolipin (CL) begins in the endoplasmic reticulum. Glycerone phosphate interacts with an NADPH resulting in the release of NADP and glycerol 3-phosphate. Glycerol 3-phosphate reacts with glycerol-3-phosphate O-acyltransferase resulting in the release of 1-acyl-sn-glycerol 3-phosphate (lysophosphatidic acid or LysoPA). The resulting compound reacts with an acyl-CoA via lysophosphatidate acyltransferase, resulting in the release of a phosphatidic acid (PA or 1,2-diacyl-sn-glycerol 3-phosphate). Phosphatidic acid is transported to the mitochondrial outer membrane. Once in, it gets transported into the mitochondrial inner membrane. The phosphatidic acid reacts with cytidine triphosphate through a phosphatidate cytidyltransferase resulting in the release of a CDP-diacylglycerol (CDP-DG). The resulting compound reacts with a glycerol 3-phosphate through a CDP-diacylglycerol-glycerol-3-phosphate 3-phosphatidyltransferase resulting in the release of cytidine monophosphate and phosphatidylglycerophosphate (PGP). PGP reacts with phosphatidylglycerophosphatase GEP4 resulting in the release of phosphatidylglycerol (PG). PG reacts with a CDP-DG through a cardiolipin synthase resulting in the release of CL and cytidine monophosphate. Cardiolipin remodelling begins with the removal of an acyl chain to form 1-monolysocardiolipin (1-MLCL) via the lipase Cld1p. This is followed by the enzyme Taz1p transferring an acyl chain from a phospholipid (e.g. phosphatidylcholine) to reform cardiolipin.

Steps:
1. Hydrogen Ion + Glycerone phosphate + NADPH => NADP + Glycerol 3-phosphate
2. (2E)-Hexadecenoyl-CoA + Glycerol 3-phosphate => Coenzyme A + 1-palmitoylglycerol 3-phosphate; enzyme: Glycerol-3-phosphate O-acyltransferase (GPT2, SCT1)
3. Palmityl-CoA + 1-palmitoylglycerol 3-phosphate => Coenzyme A + PA(15:1(9Z)/15:1(9Z)); enzyme: oleoyl-CoA: lysophosphatidate acyltransferase (LOA1, ALE1, TGL4, SLC1, TGL5)
4. Transport: PA(15:1(9Z)/15:1(9Z)) [Mitochondrial Outer Membrane] => PA(15:1(9Z)/15:1(9Z)) [Inner Membrane]; transporter: Ups1/Mdm35p heterodimer (UPS1, MDM35)
5. Transport: PA(15:1(9Z)/15:1(9Z)) [Endoplasmic Reticulum] => PA(15:1(9Z)/15:1(9Z)) [Mitochondrial Outer Membrane]; transporter: ERMES COMPLEX (MMM1, MDM12, MDM10, MDM34)
6. Cytidine triphosphate + Hydrogen Ion + PA(15:1(9Z)/15:1(9Z)) => CDP-DG(15:1(9Z)/15:1(9Z)) + Pyrophosphate; enzyme: Phosphatidate cytidylyltransferase (CDS1, TAM41); EC 2.7.7.41
7. CDP-DG(15:1(9Z)/15:1(9Z)) + Glycerol 3-phosphate => PGP(15:1(9Z)/15:1(9Z)) + Cytidine monophosphate + Hydrogen Ion; enzyme: CDP-diacylglycerol--glycerol-3-phosphate 3-phosphatidyltransferase (PGS1); EC 2.7.8.5
8. PGP(15:1(9Z)/15:1(9Z)) + Water => PG(15:1(9Z)/15:1(9Z)) + Phosphate; enzyme: Phosphatidylglycerophosphatase GEP4, mitochondrial (GEP4); EC 3.1.3.27
9. PG(15:1(9Z)/15:1(9Z)) + CDP-DG(18:0/20:1(11Z)) => Cytidine monophosphate + CL(15:1(9Z)/15:1(9Z)/18:0/20:1(11Z)) + Hydrogen Ion; enzyme: Cardiolipin synthase (CMP-forming) (CRD1); EC 2.7.8.41
10. CL(15:1(9Z)/15:1(9Z)/18:0/20:1(11Z)) => CL(15:1(9Z)/15:1(9Z)/18:0/20:1(11Z)) (the change is not specified)
11. CL(15:1(9Z)/15:1(9Z)/18:0/20:1(11Z)) => 1-MLCL(0:0/16:0/16:0/16:0); enzyme: lipase Cldp1 (CENPK1137D_3078)
12. 1-MLCL(0:0/16:0/16:0/16:0) => 2-MLCL(16:0/16:0/16:0/0:0)
13. 2-MLCL(16:0/16:0/16:0/0:0) => 2-MLCL(16:0/16:0/16:0/0:0) (the change is not specified)
14. 2-MLCL(16:0/16:0/16:0/0:0) => CL(15:1(9Z)/15:1(9Z)/18:0/20:1(11Z)); enzyme: transacylase Taz1p (CENPK1137D_1833)

Proteins:
Glycerol-3-phosphate O-acyltransferase 2 (GPT2, P36148); Glycerol-3-phosphate O-acyltransferase 1 (SCT1, P32784); acyl-CoA:lyso-phospholipid acyltransferase (ALE1, Q08548); Probable 1-acyl-sn-glycerol-3-phosphate acyltransferase (SLC1, P33333); Lipase 4 (TGL4, P36165); Lysophosphatidic acid:oleoyl-CoA acyltransferase 1 (LOA1, Q06508); Lipase 5 (TGL5, Q12043); CDP-diacylglycerol--glycerol-3-phosphate 3-phosphatidyltransferase (PGS1, P25578); Phosphatidate cytidylyltransferase, mitochondrial (TAM41, P53230); Phosphatidylglycerophosphatase GEP4, mitochondrial (GEP4, P38812); Protein UPS1, mitochondrial (UPS1, Q05776); Mitochondrial distribution and morphology protein 34 (MDM34, P53083); Phosphatidate cytidylyltransferase (CDS1, P38221); Mitochondrial distribution and morphology protein 35 (MDM35, O60200); Maintenance of mitochondrial morphology protein 1 (MMM1, P41800); Mitochondrial distribution and morphology protein 10 (MDM10, P18409); Mitochondrial distribution and morphology protein 12 (MDM12, Q92328); Cardiolipin synthase (CMP-forming) (CRD1, Q07560); lipase Cldp1 (CENPK1137D_3078, N1P9W4); transacylase Taz1p (CENPK1137D_1833, N1NWI7)

Metabolites:
(2E)-Hexadecenoyl-CoA; 1-MLCL(0:0/16:0/16:0/16:0); 1-palmitoylglycerol 3-phosphate; 2-MLCL(16:0/16:0/16:0/0:0); CDP-DG(15:1(9Z)/15:1(9Z)); CDP-DG(18:0/20:1(11Z)); CL(15:1(9Z)/15:1(9Z)/18:0/20:1(11Z)); Coenzyme A; Cytidine monophosphate; Cytidine triphosphate; Glycerol 3-phosphate; Glycerone phosphate; Hydrogen Ion; NADP; NADPH; PA(15:1(9Z)/15:1(9Z)); PG(15:1(9Z)/15:1(9Z)); PGP(15:1(9Z)/15:1(9Z)); Palmityl-CoA; Phosphate; Pyrophosphate; Water

Pathway: Cardiolipin Biosynthesis CL(15:1(9Z)/15:1(9Z)/18:0/20:1(11Z)) (SMP0011421, PW012279)